Complex Alcohol Metabolism in Saccharomyces cerevisiae S288C
Subsystem of Results_151012_glucose_0.25_iMM904_NADcorrected_1127_FTHFLm_g_m_n_c (tlawrence3/Tasmanian-Devil), a genome-scale metabolic model of Saccharomyces cerevisiae S288C. It holds 18 reactions and 17 genes.
The model file names no subsystems; reactions are grouped by the subsystem or pathway that their identifiers have in BiGG, VMH, KEGG or MetaCyc, so a group may be only a fragment of its pathway.

- 3 Methyl 2 oxobutanoate -> 2_methylpropanal + CO2 in the cytosol. 3 Methyl 2 oxobutanoate decarboxylase (EC 4.1.1.72), encoded by PDC5 or PDC1 or (PDC6 and PDC6).
- 2_methylpropanal -> isobutyl_alcohol in the cytosol. Aldehyde dehydrogenase  isobutyl alcohol  NAD (EC 1.1.1.1), encoded by ADH4 or ADH5 or SFA1 or ADH1 or ADH2.
- Acetyl_CoA + isobutyl_alcohol -> Coenzyme_A + isobutyl_acetate in the cytosol. Alcohol Acetyltransferase  isobutyl alcohol, encoded by ATF1 or ATF2.
- isobutyl_acetate -> Acetate + isobutyl_alcohol in the cytosol. Isobutyl acetate hydrolyzing esterase (EC 3.1), encoded by IAH1.
- S 3 Methyl 2 oxopentanoate -> 2_methylbutyraldehyde + CO2 in the cytosol. 3 Methyl 2 oxopentanoate decarboxylase (EC 4.1.1.72), encoded by PDC1 or THI3 or PDC5 or PDC6 or ARO10.
- 2_methylbutyraldehyde -> 2 methyl 1 butanol in the cytosol. Aldehyde dehydrogenase  2 methylbutanol  NAD (EC 1.1.1.1, 1.1.1.2), encoded by ADH5 or ADH2 or SFA1 or ADH4 or ADH1.
- 2 methyl 1 butanol + Acetyl_CoA -> 2 methylbutyl acetate + Coenzyme_A in the cytosol. Alcohol Acetyltransferase  2 methylbutanol, encoded by ATF1 or ATF2.
- 2_methylbutyraldehyde -> 2 methyl 1 butanol in the cytosol. Aldehyde dehydrogenase  2 methylbutanol  NADP (EC 1.1.1.2, 1.1.1.21), encoded by YPR1 or ADH6 or CSG2.
- 2_methylbutyraldehyde -> 2 methyl 1 butanol in the mitochondrion. Aldehyde dehydrogenase  2 methylbutanol  NAD   mitochondrial (EC 1.1.1.1, 1.1.1.2), encoded by ADH3.
- 3_Methylbutanal -> Isoamyl_alcohol in the cytosol. Aldehyde dehydrogenase  isoamyl alcohol  NAD (EC 1.1.1.1, 1.1.1.265), encoded by SFA1 or ADH4 or ADH2 or ADH1 or ADH5.
- Acetyl_CoA + Isoamyl_alcohol -> Coenzyme_A + isoamyl_acetate in the cytosol. Alcohol Acetyltransferase  isoamyl alcohol (EC 2.3.1.84), encoded by ATF1 or ATF2.
- isoamyl_acetate -> Acetate + Isoamyl_alcohol in the cytosol. Isoamyl acetate hydrolyzing esterase (EC 3.1), encoded by IAH1.
- Phenylacetaldehyde -> 2_phenylethanol in the cytosol. Aldehyde dehydrogenase  2 phenylethanol  NAD (EC 1.1.1.1, 1.1.1.90), encoded by ADH4 or ADH2 or SFA1 or ADH1 or ADH5.
- 2_phenylethanol + Acetyl_CoA -> Coenzyme_A + Phenethyl_acetate in the cytosol. Alcohol Acetyltransferase  Phenylethanol alcohol (EC 2.3.1.224), encoded by ATF1 or ATF2.
- Phenylacetaldehyde -> 2_phenylethanol in the mitochondrion. Aldehyde dehydrogenase  2 phenylethanol  NAD   mitochondrial (EC 1.1.1.1, 1.1.1.90), encoded by ADH3.
- Indole 3 acetaldehyde -> Indole 3 ethanol in the cytosol. Aldehyde dehydrogenase  tryptophol  NAD (EC 1.1.1.190), encoded by ADH4 or SFA1 or ADH2 or ADH5 or ADH1.
- Acetic_ester -> Acetate + Ethanol in the cytosol. Ethyl acetate hydrolyzing esterase, encoded by IAH1.
- Acetyl_CoA + Ethanol -> Acetic_ester + Coenzyme_A in the cytosol. Alcohol Acetyltransferase  ethanol, encoded by ATF1 or ATF2.